One subsystem of Enterobacter-Hormaechei (paromita98/RECONSTRUCTION-OF-GENOME-SCALE-METABOLIC-MODEL), a genome-scale metabolic model of Enterobacter hormaechei: 4 reactions.

1. lithocholate dehydrogenase, EC 1.1.1.392
   NADP + Lithocholate ⇌ H+ + NADPH + 3-Oxo-5beta-cholanate  (cytosol)

2. 3beta-hydroxycholanate 3-dehydrogenase (NADP+) forming isoLCA, EC 1.1.1.393
   NADP + Isolithocholate ⇌ H+ + NADPH + 3-Oxo-5beta-cholanate  (cytosol)

3. 3alpha-hydroxycholanate dehydrogenase (NADP+) utilizing DCA, EC 1.1.1.392
   NADP + Deoxycholate ⇌ H+ + NADPH + (5beta,12alpha)-12-hydroxy-3-oxocholan-24-oate  (cytosol)

4. 3beta-hydroxycholanate 3-dehydrogenase (NADP+) forming isoDCA, EC 1.1.1.393
   NADP + 3beta,12alpha-dihydroxy-5beta-cholan-24-oate ⇌ H+ + NADPH + (5beta,12alpha)-12-hydroxy-3-oxocholan-24-oate  (cytosol)

Subsystem: iso-bile acids biosynthesis II